One subsystem of EMBL GEMs Brachyspira pilosicoli P43 6 78, a genome-scale metabolic model of Brachyspira pilosicoli P43 6 78: 3 reactions and 1 gene.
The model file names no subsystems; reactions are grouped by the subsystem or pathway that their identifiers have in BiGG, VMH, KEGG or MetaCyc, so a group may be only a fragment of its pathway.

1. Benzoylsuccinyl-CoA thiolase
   CoA + 4 H+ + O-Succinylbenzoyl-CoA <=> Succinyl-CoA + Benzoyl-CoA  (cytosol)

2. Succinyl:benzoate CoA transferase
   4 H+ + Succinyl-CoA + Benzoate <=> Succinate + Benzoyl-CoA  (cytosol)
   Genes: WP_015274958.1

3. Succinyl:4-hydroxybenzoate CoA transferase
   4-Hydroxybenzoate + Succinyl-CoA <=> Succinate + 4 hydroxybenoyl CoA  (cytosol)
   Genes: WP_015274958.1

Subsystem: Aromatic Compound degradation